One subsystem of cerevisiaeMod3 (notblank/Sacaromises-B-and-C), a genome-scale metabolic model of Saccharomyces cerevisiae S288C: 10 reactions and 7 genes.
The model file names no subsystems; reactions are grouped by the subsystem or pathway that their identifiers have in BiGG, VMH, KEGG or MetaCyc, so a group may be only a fragment of its pathway.

1. Acyl carrier protein synthase  mitochondrial, EC 3, 3.6.1.-
   CoA + H2O -> 2 H+ + Pantetheine 4'-phosphate + Adenosine 3',5'-bisphosphate  (mitochondria)
   Genes: PPT2 [YPL148C]

2. Panthetheine phosphate adenylyltransferase, EC 2.7.7.3
   ATP + H+ + Pantetheine 4'-phosphate -> Dephospho-CoA + Diphosphate  (mitochondria)

3. Dephospho CoA kinase  mitochondrial, EC 2.7.1.24
   ATP + Dephospho-CoA -> ADP + CoA + H+  (mitochondria)

4. Biotin synthase, EC 2.8.1.6
   Dethiobiotin + Sulfur <-> Biotin + 2 H+  (cytosol)
   Genes: BIO2 [YGR286C]

5. CoA hydrolase  peroxisomal, EC 3, 3.6.1.-
   CoA + H2O -> 2 H+ + Pantetheine 4'-phosphate + Adenosine 3',5'-bisphosphate  (peroxisome/glyoxysome)
   Genes: PCD1 [YLR151C]

6. 2 dehydropantoate 2 reductase  mitochondrial, EC 1.1.1.169
   2-Dehydropantoate + H+ + NADPH -> NADP+ + (R)-Pantoate  (mitochondria)
   Genes: ILV5 [YLR355C]

7. Poylamine oxidase, EC 1.5.3.16
   N1 Acetylspermine + H2O + O2 -> N1-Acetylspermidine + 3 Aminopropanal + Hydrogen peroxide  (cytosol)
   Genes: FMS1 [YMR020W]

8. Polyamine oxidase
   N1-Acetylspermidine + H2O + O2 -> 3 Aminopropanal + N Acetylputrescine + Hydrogen peroxide  (cytosol)
   Genes: FMS1 [YMR020W]

9. Aldehyde dehydrogenase  3 aminopropanal  NAD, EC 1.2.1, 1.2.1.19, 1.2.1.3
   3 Aminopropanal + H2O + NAD+ -> Beta-Alanine + 2 H+ + NADH  (cytosol)
   Genes: ALD2 [YMR170C] or ALD3 [YMR169C]

10. Poylamine oxidase, EC 1.5.3.16, 1.5.3.17
   H2O + O2 + Spermine -> 3 Aminopropanal + Hydrogen peroxide + Spermidine  (cytosol)
   Genes: FMS1 [YMR020W]

Genes: PPT2, ALD2, ALD3, BIO2, PCD1, ILV5, FMS1

Subsystem: Pantothenate and CoA biosynthesis